Tyrosine metabolism in Bacillus thuringiensis serovar huazhongensis BGSC 4BD1
Subsystem of AGORA2 Bacillus thuringiensis serovar huazhongensis BGSC 4BD1, a genome-scale metabolic model of Bacillus thuringiensis serovar huazhongensis BGSC 4BD1, version 2.01. It holds 4 reactions and 16 genes.

1. prephenate dehydrogenase, EC 1.3.1.12
   NAD+ + Prephenate → 3-(4-hydroxyphenyl)pyruvate + CO2 + NADH  (cytosol)
   Genes: 527030.3.4248_15.peg
   MetaNetX MNXR4402

2. 4-Hydroxyphenylpyruvate:Oxygen Oxidoreductase, EC 1.13.11.27
   3-(4-hydroxyphenyl)pyruvate + O2 → CO2 + homogentisate  (cytosol)
   Genes: BTHUR0011_RS01095
   Rhea 16192; KEGG R02521; MetaNetX MNXR94843

3. Tyrosine Transaminase, EC 2.6.1.1, 2.6.1.5, 2.6.1.57, 2.6.1.9
   2-Oxoglutarate + L-tyrosine ⇌ 3-(4-hydroxyphenyl)pyruvate + L-glutamate  (cytosol)
   Genes: 527030.3.1515_21.peg or 527030.3.189_21.peg or 527030.3.1940_21.peg or 527030.3.2910_17_20.peg or 527030.3.2910_17_20.peg or 527030.3.2936_16_21.peg or 527030.3.2936_16_21.peg or 527030.3.3319_21.peg or 527030.3.3884_21.peg or 527030.3.3926_21.peg or 527030.3.3993_21.peg or 527030.3.4097_21.peg or 527030.3.4247_17_20.peg or 527030.3.4247_17_20.peg or 527030.3.4364_21.peg or 527030.3.5143_21.peg
   KEGG R00734; MetaNetX MNXR105000

4. PrephenateNADP+ oxidoreductase(decarboxylating), EC 1.3.1.13
   NADP+ + Prephenate → 3-(4-hydroxyphenyl)pyruvate + CO2 + NADPH  (cytosol)
   Genes: BTHUR0011_RS13430
   MetaNetX MNXR4403